Cardiolipin Biosynthesis CL(14:0/15:0/i-16:0/21:0) (SMP0199570, PW201263)

Organism: Homo sapiens
Category: Metabolic

Description
Cardiolipin (CL) is an important component of the inner mitochondrial membrane where it constitutes about 20% of the total lipid composition. It is essential for the optimal function of numerous enzymes that are involved in mitochondrial energy metabolism (Wikipedia). Cardiolipin biosynthesis occurs mainly in the mitochondria, but there also exists an alternative synthesis route for CDP-diacylglycerol that takes place in the endoplasmic reticulum. This second route may supplement this pathway. All membrane-localized enzymes are coloured dark green in the image. First, dihydroxyacetone phosphate (or glycerone phosphate) from glycolysis is used by the cytosolic enzyme glycerol-3-phosphate dehydrogenase [NAD(+)] to synthesize sn-glycerol 3-phosphate. Second, the mitochondrial outer membrane enzyme glycerol-3-phosphate acyltransferase esterifies an acyl-group to the sn-1 position of sn-glycerol 3-phosphate to form 1-acyl-sn-glycerol 3-phosphate (lysophosphatidic acid or LPA). Third, the enzyme 1-acyl-sn-glycerol-3-phosphate acyltransferase converts LPA into phosphatidic acid (PA or 1,2-diacyl-sn-glycerol 3-phosphate) by esterifying an acyl-group to the sn-2 position of the glycerol backbone. PA is then transferred to the inner mitochondrial membrane to continue cardiolipin synthesis. Fourth, magnesium-dependent phosphatidate cytidylyltransferase catalyzes the conversion of PA into CDP-diacylglycerol. Fifth, CDP-diacylglycerol--glycerol-3-phosphate 3-phosphatidyltransferase synthesizes phosphatidylglycerophosphate (PGP). Sixth, phosphatidylglycerophosphatase and protein-tyrosine phosphatase dephosphorylates PGP to form phosphatidylglycerol (PG). Last, cardiolipin synthase catalyzes the synthesis of cardiolipin by transferring a phosphatidyl group from a second CDP-diacylglycerol to PG. It requires a divalent metal cation cofactor.

References
PMID 16678169, PMID 21173190, PMID 22409430, PMID 18238778, PMID 16460752, PMID 24549054, PMID 7772607, PMID 14702039, PMID 17974005